2-Oxocarboxylic acid metabolism - Aspergillus puulaauensis
KEGG pathway apuu01210
Organism: Aspergillus puulaauensis (Eukaryotes > Fungi > Ascomycetes > Eurotiomycetes)
Genes are placed on KEGG's reference pathway by orthology. The organism may not use every step.
Class: Pathway map

## Valine/isoleucine biosynthesis, pyruvate => valine / 2-oxobutanoate => isoleucine (module M00019, complete in this genome)
Step 1: Pyruvate => (S)-2-Acetolactate. (S)-2-Acetolactate + CO2 <=> 2 Pyruvate (R00226, EC 2.2.1.6). Catalysed by acetolactate synthase I/II/III large subunit: ILV2_1 (APUU_30902S), ILV2_2 (APUU_40119S); acetolactate synthase I/III small subunit: ILV6 (APUU_70617A).
Step 2: (S)-2-Acetolactate <=> 3-Hydroxy-3-methyl-2-oxobutanoic acid (R05071, EC 1.1.1.86). Catalysed by ketol-acid reductoisomerase: ILV5 (APUU_30209S).
Step 3: 3-Hydroxy-3-methyl-2-oxobutanoic acid => (R)-2,3-Dihydroxy-3-methylbutanoate. (R)-2,3-Dihydroxy-3-methylbutanoate + NADP+ <=> 3-Hydroxy-3-methyl-2-oxobutanoic acid + NADPH + H+ (R04440, EC 1.1.1.86). Catalysed by ketol-acid reductoisomerase: ILV5.
Alternative to steps 2-3: (S)-2-Acetolactate => (R)-2,3-Dihydroxy-3-methylbutanoate. (R)-2,3-Dihydroxy-3-methylbutanoate + NADP+ <=> (S)-2-Acetolactate + NADPH + H+ (R04439, EC 1.1.1.86). Catalysed by ketol-acid reductoisomerase: ILV5.
Step 4: (R)-2,3-Dihydroxy-3-methylbutanoate => 3-Methyl-2-oxobutanoic acid. (R)-2,3-Dihydroxy-3-methylbutanoate <=> 3-Methyl-2-oxobutanoic acid + H2O (R04441, EC 4.2.1.9). Catalysed by dihydroxy-acid dehydratase: APUU_40289S, ILV3 (APUU_51315A), APUU_80032S.
Step 5: 3-Methyl-2-oxobutanoic acid <=> L-Valine. L-Valine + 2-Oxoglutarate <=> 3-Methyl-2-oxobutanoic acid + L-Glutamate (R01214, EC 2.6.1.42). Catalysed by branched-chain amino acid aminotransferase: APUU_10995S, APUU_11709S, APUU_20320S, BAT1 (APUU_70491S).
Step 6: New starting compound: 2-Oxobutanoate => (S)-2-Aceto-2-hydroxybutanoate. Pyruvate + 2-Oxobutanoate <=> (S)-2-Aceto-2-hydroxybutanoate + CO2 (R08648, EC 2.2.1.6). Catalysed by acetolactate synthase I/II/III large subunit: ILV2_1, ILV2_2; acetolactate synthase I/III small subunit: ILV6.
Step 7: (S)-2-Aceto-2-hydroxybutanoate <=> (R)-3-Hydroxy-3-methyl-2-oxopentanoate (R05069, EC 1.1.1.86). Catalysed by ketol-acid reductoisomerase: ILV5.
Step 8: (R)-3-Hydroxy-3-methyl-2-oxopentanoate => (R)-2,3-Dihydroxy-3-methylpentanoate. (R)-2,3-Dihydroxy-3-methylpentanoate + NADP+ <=> (R)-3-Hydroxy-3-methyl-2-oxopentanoate + NADPH + H+ (R05068, EC 1.1.1.86). Catalysed by ketol-acid reductoisomerase: ILV5.
Step 9: (R)-2,3-Dihydroxy-3-methylpentanoate => (S)-3-Methyl-2-oxopentanoic acid. (R)-2,3-Dihydroxy-3-methylpentanoate <=> (S)-3-Methyl-2-oxopentanoic acid + H2O (R05070, EC 4.2.1.9). Catalysed by dihydroxy-acid dehydratase: APUU_40289S, ILV3, APUU_80032S.
Step 10: (S)-3-Methyl-2-oxopentanoic acid <=> L-Isoleucine. L-Isoleucine + 2-Oxoglutarate <=> (S)-3-Methyl-2-oxopentanoic acid + L-Glutamate (R02199, EC 2.6.1.42). Catalysed by branched-chain amino acid aminotransferase: APUU_10995S, APUU_11709S, APUU_20320S, BAT1.

## Citrate cycle, first carbon oxidation, oxaloacetate => 2-oxoglutarate (module M00010, complete in this genome)
Step 1: Oxaloacetate + Acetyl-CoA => Citrate. Citrate + CoA <=> Acetyl-CoA + H2O + Oxaloacetate (R00351, EC 2.3.3.1). Catalysed by citrate synthase: CIT1 (APUU_60567S), APUU_80349S.
Step 2: Citrate => Isocitrate. Citrate <=> cis-Aconitate + H2O (R01325, EC 4.2.1.3). Catalysed by aconitate hydratase: APUU_10081S, ACO1_2 (APUU_40867A). Then: Isocitrate <=> cis-Aconitate + H2O (R01900, EC 4.2.1.3). Catalysed by aconitate hydratase: APUU_10081S, ACO1_2. Alternatively: Citrate <=> Isocitrate (R01324, EC 4.2.1.3). Catalysed by aconitate hydratase: APUU_10081S, ACO1_2.
Step 3: Isocitrate => 2-Oxoglutarate. Isocitrate + NADP+ <=> Oxalosuccinate + NADPH + H+ (R01899, EC 1.1.1.42). Catalysed by isocitrate dehydrogenase: IDP1 (APUU_30549S). Then: Oxalosuccinate <=> 2-Oxoglutarate + CO2 (R00268, EC 1.1.1.42). Catalysed by isocitrate dehydrogenase: IDP1. Alternatively: Isocitrate + NADP+ <=> 2-Oxoglutarate + CO2 + NADPH + H+ (R00267, EC 1.1.1.42). Catalysed by isocitrate dehydrogenase: IDP1. Alternatively: Isocitrate + NAD+ <=> 2-Oxoglutarate + CO2 + NADH + H+ (R00709, EC 1.1.1.41). Catalysed by isocitrate dehydrogenase (NAD+): IDH1 (APUU_41180A), IDH2 (APUU_50783A).

## Ornithine biosynthesis, glutamate => ornithine (module M00028, complete in this genome)
Step 1: L-Glutamate => N-Acetyl-L-glutamate. Acetyl-CoA + L-Glutamate <=> CoA + N-Acetyl-L-glutamate (R00259, EC 2.3.1.1). Catalysed by amino-acid N-acetyltransferase: ARG2 (APUU_10878S); glutamate N-acetyltransferase / amino-acid N-acetyltransferase: APUU_80155S.
Step 2: N-Acetyl-L-glutamate => N-Acetyl-L-glutamate 5-phosphate. ATP + N-Acetyl-L-glutamate <=> ADP + N-Acetyl-L-glutamate 5-phosphate (R02649, EC 2.7.2.8). Catalysed by N-acetyl-gamma-glutamyl-phosphate reductase / acetylglutamate kinase: ARG6 (APUU_10581S).
Step 3: N-Acetyl-L-glutamate 5-phosphate => N-Acetyl-L-glutamate 5-semialdehyde. N-Acetyl-L-glutamate 5-semialdehyde + Orthophosphate + NADP+ <=> N-Acetyl-L-glutamate 5-phosphate + NADPH + H+ (R03443, EC 1.2.1.38). Catalysed by N-acetyl-gamma-glutamyl-phosphate reductase / acetylglutamate kinase: ARG6.
Step 4: N-Acetyl-L-glutamate 5-semialdehyde => N-Acetylornithine. N-Acetylornithine + 2-Oxoglutarate <=> N-Acetyl-L-glutamate 5-semialdehyde + L-Glutamate (R02283, EC 2.6.1.11). Catalysed by acetylornithine aminotransferase: ARG8 (APUU_50608S).
Step 5: N-Acetylornithine => L-Ornithine. N-Acetylornithine + H2O <=> Acetate + L-Ornithine (R00669, EC 3.5.1.16). Catalysed by acetylornithine deacetylase: APUU_41131A. Alternatively: N-Acetylornithine + L-Glutamate <=> L-Ornithine + N-Acetyl-L-glutamate (R02282, EC 2.3.1.35). Catalysed by glutamate N-acetyltransferase / amino-acid N-acetyltransferase: APUU_80155S.

## Lysine biosynthesis, 2-oxoglutarate => 2-oxoadipate (module M00433, complete in this genome)
Step 1: 2-Oxoglutarate + Acetyl-CoA => (R)-2-Hydroxybutane-1,2,4-tricarboxylate. Acetyl-CoA + H2O + 2-Oxoglutarate <=> (R)-2-Hydroxybutane-1,2,4-tricarboxylate + CoA (R00271, EC 2.3.3.14). Catalysed by homocitrate synthase: LYS1_1 (APUU_21064S).
Step 2: (R)-2-Hydroxybutane-1,2,4-tricarboxylate => (Z)-But-1-ene-1,2,4-tricarboxylate. (R)-2-Hydroxybutane-1,2,4-tricarboxylate <=> (Z)-But-1-ene-1,2,4-tricarboxylate + H2O (R03444, EC 4.2.1.-). Catalysed by homoaconitase: ACO2 (APUU_40479A).
Step 3: (Z)-But-1-ene-1,2,4-tricarboxylate => Homoisocitrate. Homoisocitrate <=> (Z)-But-1-ene-1,2,4-tricarboxylate + H2O (R04371, EC 4.2.1.36). Catalysed by homoaconitate hydratase: LYS4 (APUU_10764A).
Step 4: Homoisocitrate => 2-Oxoadipate. Homoisocitrate + NAD+ <=> 2-Oxoadipate + CO2 + NADH + H+ (R01934, EC 1.1.1.87). Catalysed by homoisocitrate dehydrogenase: LYS12 (APUU_41359S).

## Leucine biosynthesis, 2-oxoisovalerate => 2-oxoisocaproate (module M00432, complete in this genome)
Step 1: 3-Methyl-2-oxobutanoic acid + Acetyl-CoA => alpha-Isopropylmalate. alpha-Isopropylmalate + CoA <=> Acetyl-CoA + 3-Methyl-2-oxobutanoic acid + H2O (R01213, EC 2.3.3.13). Catalysed by 2-isopropylmalate synthase: APUU_50092S, APUU_50973A.
Step 2: alpha-Isopropylmalate => (2R,3S)-3-Isopropylmalate. alpha-Isopropylmalate <=> 2-Isopropylmaleate + H2O (R03968, EC 4.2.1.33). Catalysed by 3-isopropylmalate dehydratase: LEU1 (APUU_10901A). Then: (2R,3S)-3-Isopropylmalate <=> 2-Isopropylmaleate + H2O (R04001, EC 4.2.1.33). Catalysed by 3-isopropylmalate dehydratase: LEU1.
Step 3: (2R,3S)-3-Isopropylmalate => 4-Methyl-2-oxopentanoate. (2R,3S)-3-Isopropylmalate + NAD+ <=> (2S)-2-Isopropyl-3-oxosuccinate + NADH + H+ (R04426, EC 1.1.1.85). Catalysed by 3-isopropylmalate dehydrogenase: LEU2B (APUU_20753S), APUU_30771A, LEU2 (APUU_50889S). Then: 4-Methyl-2-oxopentanoate + CO2 <=> (2S)-2-Isopropyl-3-oxosuccinate (R01652). Non-enzymatic.

## Further reactions
D-erythro-3-Methylmalate => 2-Oxobutanoate. 2-Oxobutanoate + CO2 + NADH + H+ <=> D-erythro-3-Methylmalate + NAD+ (R00994, EC 1.1.1.85). Catalysed by 3-isopropylmalate dehydrogenase: LEU2B, APUU_30771A, LEU2.
L-Aspartate => 4-Phospho-L-aspartate. ATP + L-Aspartate <=> ADP + 4-Phospho-L-aspartate (R00480, EC 2.7.2.4). Catalysed by aspartate kinase: HOM3 (APUU_70440A).
4-Phospho-L-aspartate => L-Aspartate 4-semialdehyde. L-Aspartate 4-semialdehyde + Orthophosphate + NADP+ <=> 4-Phospho-L-aspartate + NADPH + H+ (R02291, EC 1.2.1.11). Catalysed by aspartate-semialdehyde dehydrogenase: APUU_31099A.
2-Oxoglutarate <=> L-Glutamate. L-Alanine + 2-Oxoglutarate <=> Pyruvate + L-Glutamate (R00258, EC 2.6.1.2). Catalysed by alanine transaminase: APUU_21139A.
Links 2-Oxoglutarate + L-Phenylalanine and L-Glutamate + Phenylpyruvate. L-Phenylalanine + 2-Oxoglutarate <=> Phenylpyruvate + L-Glutamate (R00694, EC 2.6.1.1, 2.6.1.5, 2.6.1.57). Catalysed by aromatic amino acid aminotransferase I / 2-aminoadipate transaminase: ARO8_2 (APUU_51301A); aspartate aminotransferase, cytoplasmic: AAT2_1 (APUU_10370S), APUU_10448S, AAT2_2 (APUU_11137A), APUU_22140S; aspartate aminotransferase, mitochondrial: GOT2 (APUU_21059A).
Links 2-Oxoglutarate + L-Tyrosine and L-Glutamate + 3-(4-Hydroxyphenyl)pyruvate. L-Tyrosine + 2-Oxoglutarate <=> 3-(4-Hydroxyphenyl)pyruvate + L-Glutamate (R00734, EC 2.6.1.1, 2.6.1.5, 2.6.1.57). Catalysed by aromatic amino acid aminotransferase I / 2-aminoadipate transaminase: ARO8_2; aspartate aminotransferase, cytoplasmic: AAT2_1, APUU_10448S, AAT2_2, APUU_22140S; aspartate aminotransferase, mitochondrial: GOT2.
2-Oxoglutarate => Succinyl-CoA. 2-Oxoglutarate + CoA + NAD+ <=> Succinyl-CoA + CO2 + NADH + H+ (R08549, EC 1.2.1.105). Catalysed by 2-oxoglutarate dehydrogenase E1 component: KGD1_1 (APUU_40649S), KGD1_2 (APUU_40930A); dihydrolipoyl dehydrogenase: LPD1 (APUU_70794S); 2-oxoglutarate dehydrogenase E2 component (dihydrolipoamide succinyltransferase): KGD2_1 (APUU_31508A), KGD2_2 (APUU_40648S).
Homoisocitrate => Oxaloglutarate. Homoisocitrate + NAD+ <=> Oxaloglutarate + NADH + H+ (R04862, EC 1.1.1.87). Catalysed by homoisocitrate dehydrogenase: LYS12.
Oxaloglutarate => 2-Oxoadipate. Oxaloglutarate <=> 2-Oxoadipate + CO2 (R01936, EC 1.1.1.87). Catalysed by homoisocitrate dehydrogenase: LYS12.
2-Oxoadipate => Glutaryl-CoA. 2-Oxoadipate + CoA + NAD+ <=> Glutaryl-CoA + CO2 + NADH + H+ (R01933, EC 1.2.1.-). Catalysed by dihydrolipoyl dehydrogenase: LPD1; 2-oxoglutarate dehydrogenase E2 component (dihydrolipoamide succinyltransferase): KGD2_1, KGD2_2.
2-Oxoadipate <=> L-2-Aminoadipate. L-2-Aminoadipate + 2-Oxoglutarate <=> 2-Oxoadipate + L-Glutamate (R01939, EC 2.6.1.39). Catalysed by aromatic amino acid aminotransferase I / 2-aminoadipate transaminase: ARO8_2.
Pyruvate => Acetyl-CoA. Pyruvate + CoA + NAD+ <=> Acetyl-CoA + CO2 + NADH + H+ (R00209, EC 1.2.1.104). Catalysed by pyruvate dehydrogenase E1 component subunit alpha: APUU_20981A, PDA1 (APUU_41275S); pyruvate dehydrogenase E1 component subunit beta: PDB1 (APUU_50284S); dihydrolipoyl dehydrogenase: LPD1; pyruvate dehydrogenase E2 component (dihydrolipoyllysine-residue acetyltransferase): LAT1 (APUU_70238A).
3-Methyl-2-oxobutanoic acid => 2-Methylpropanoyl-CoA. 3-Methyl-2-oxobutanoic acid + CoA + NAD+ <=> 2-Methylpropanoyl-CoA + CO2 + NADH + H+ (R01210, EC 1.2.1.25). Catalysed by 2-oxoisovalerate dehydrogenase E1 component subunit alpha: APUU_21387A, APUU_40124S; 2-oxoisovalerate dehydrogenase E1 component subunit beta: APUU_40125A, APUU_61006S; dihydrolipoyl dehydrogenase: LPD1; 2-oxoisovalerate dehydrogenase E2 component (dihydrolipoyl transacylase): APUU_40123A, APUU_60234A.
2-Oxobutanoate <=> (S)-2-Aminobutanoate. (S)-2-Aminobutanoate + 2-Oxoglutarate <=> 2-Oxobutanoate + L-Glutamate (R10991, EC 2.6.1.42). Catalysed by branched-chain amino acid aminotransferase: APUU_10995S, APUU_11709S, APUU_20320S, BAT1.
(S)-3-Methyl-2-oxopentanoic acid => (S)-2-Methylbutanoyl-CoA. (S)-3-Methyl-2-oxopentanoic acid + CoA + NAD+ <=> (S)-2-Methylbutanoyl-CoA + CO2 + NADH + H+ (R03171, EC 1.2.1.25). Catalysed by 2-oxoisovalerate dehydrogenase E1 component subunit alpha: APUU_21387A, APUU_40124S; 2-oxoisovalerate dehydrogenase E1 component subunit beta: APUU_40125A, APUU_61006S; dihydrolipoyl dehydrogenase: LPD1; 2-oxoisovalerate dehydrogenase E2 component (dihydrolipoyl transacylase): APUU_40123A, APUU_60234A.
Oxaloacetate <=> L-Aspartate. L-Aspartate + 2-Oxoglutarate <=> Oxaloacetate + L-Glutamate (R00355, EC 2.6.1.1). Catalysed by aspartate aminotransferase, cytoplasmic: AAT2_1, APUU_10448S, AAT2_2, APUU_22140S; aspartate aminotransferase, mitochondrial: GOT2.
alpha-Isopropylmalate => (2R,3S)-3-Isopropylmalate. (2R,3S)-3-Isopropylmalate <=> alpha-Isopropylmalate (R10170, EC 4.2.1.33). Catalysed by 3-isopropylmalate dehydratase: LEU1.
(2R,3S)-3-Isopropylmalate => 4-Methyl-2-oxopentanoate. (2R,3S)-3-Isopropylmalate + NAD+ <=> 4-Methyl-2-oxopentanoate + CO2 + NADH + H+ (R10052, EC 1.1.1.85). Catalysed by 3-isopropylmalate dehydrogenase: LEU2B, APUU_30771A, LEU2.
4-Methyl-2-oxopentanoate <=> L-Leucine. L-Leucine + 2-Oxoglutarate <=> 4-Methyl-2-oxopentanoate + L-Glutamate (R01090, EC 2.6.1.42). Catalysed by branched-chain amino acid aminotransferase: APUU_10995S, APUU_11709S, APUU_20320S, BAT1.
4-Methyl-2-oxopentanoate => 3-Methylbutanoyl-CoA. 4-Methyl-2-oxopentanoate + CoA + NAD+ <=> 3-Methylbutanoyl-CoA + CO2 + NADH + H+ (R01651, EC 1.2.1.25). Catalysed by 2-oxoisovalerate dehydrogenase E1 component subunit alpha: APUU_21387A, APUU_40124S; 2-oxoisovalerate dehydrogenase E1 component subunit beta: APUU_40125A, APUU_61006S; dihydrolipoyl dehydrogenase: LPD1; 2-oxoisovalerate dehydrogenase E2 component (dihydrolipoyl transacylase): APUU_40123A, APUU_60234A.
L-Alanine <=> Pyruvate. L-Alanine + Glyoxylate <=> Pyruvate + Glycine (R00369, EC 2.6.1.44). Catalysed by alanine-glyoxylate transaminase / serine-glyoxylate transaminase / serine-pyruvate transaminase: APUU_50367A.
Links 2-Oxo-5-methylthiopentanoic acid and Homomethionine. 2-Oxo-5-methylthiopentanoic acid + L-Amino acid <=> Homomethionine + 2-Oxo acid (R08622, EC 2.6.1.-). Catalysed by branched-chain amino acid aminotransferase: APUU_10995S, APUU_11709S, APUU_20320S, BAT1.
Links 2-Oxo-6-methylthiohexanoic acid and Dihomomethionine. 2-Oxo-6-methylthiohexanoic acid + L-Amino acid <=> Dihomomethionine + 2-Oxo acid (R08626, EC 2.6.1.-). Catalysed by branched-chain amino acid aminotransferase: APUU_10995S, APUU_11709S, APUU_20320S, BAT1.

## Modules complete in this genome
Valine/isoleucine biosynthesis, pyruvate => valine / 2-oxobutanoate => isoleucine (M00019)
Ornithine biosynthesis, glutamate => ornithine (M00028)
Citrate cycle, first carbon oxidation, oxaloacetate => 2-oxoglutarate (M00010)
Citrate cycle, second carbon oxidation, 2-oxoglutarate => oxaloacetate (M00011)
Lysine biosynthesis, 2-oxoglutarate => 2-oxoadipate (M00433)
Leucine biosynthesis, 2-oxoisovalerate => 2-oxoisocaproate (M00432)
Pyruvate oxidation, pyruvate => acetyl-CoA (M00307)
